A KEGG organism pathway
Organism: Polynucleobacter paludilacus (Prokaryotes > Bacteria > Betaproteobacteria > Polynucleobacter) (part 2 of 2)
Projected from a reference pathway through KEGG orthologs, so not all of it need apply to this organism.

[Further reactions]
- Demethylmenaquinol <=> Menaquinol. Demethylmenaquinol + S-Adenosyl-L-methionine <=> Menaquinol + S-Adenosyl-L-homocysteine (R09736, EC 2.1.1.163). Catalysed by demethylmenaquinone methyltransferase / 2-methoxy-6-polyprenyl-1,4-benzoquinol methylase: ubiE.
- 3,4-Dihydroxy-L-phenylalanine <=> 4,5-seco-Dopa. 3,4-Dihydroxy-L-phenylalanine + Oxygen <=> 4,5-seco-Dopa (R08836, EC 1.13.11.-). Catalysed by 4,5-DOPA dioxygenase extradiol: ygiD (AOC06_06675).
- D-Fructose 6-phosphate <=> D-Mannose 6-phosphate. D-Mannose 6-phosphate <=> D-Fructose 6-phosphate (R00772, EC 5.3.1.8). Catalysed by mannose-1-phosphate guanylyltransferase / mannose-6-phosphate isomerase: AOC06_01580.
- D-Mannose 6-phosphate <=> D-Mannose 1-phosphate (R01818, EC 5.4.2.8). Catalysed by phosphomannomutase / phosphoglucomutase: AOC06_05710.
- D-Mannose 1-phosphate <=> GDP-mannose. GTP + D-Mannose 1-phosphate <=> Diphosphate + GDP-mannose (R00885, EC 2.7.7.13). Catalysed by mannose-1-phosphate guanylyltransferase / mannose-6-phosphate isomerase: AOC06_01580.
- Uroporphyrinogen III <=> Precorrin 2. 2 S-Adenosyl-L-methionine + Uroporphyrinogen III <=> 2 S-Adenosyl-L-homocysteine + Precorrin 2 (R03194, EC 2.1.1.107). Catalysed by uroporphyrin-III C-methyltransferase: cobA (AOC06_01840).
- Anthraniloyl-CoA <=> 2-Methylquinolin-4-ol. Anthraniloyl-CoA + 2 Malonyl-CoA <=> 2-Methylquinolin-4-ol + 3 CO2 + 3 CoA (R12049, EC 2.3.1.-). Catalysed by acyl carrier protein: acpP (AOC06_06330).
- Indoleglycerol phosphate <=> Indole. Indoleglycerol phosphate <=> Indole + D-Glyceraldehyde 3-phosphate (R02340, EC 4.2.1.20). Catalysed by tryptophan synthase alpha chain: AOC06_04290; tryptophan synthase beta chain: trpB.
- L-Methionine <=> S-Adenosyl-L-methionine. Orthophosphate + Diphosphate + S-Adenosyl-L-methionine <=> ATP + L-Methionine + H2O (R00177, EC 2.5.1.6). Catalysed by S-adenosylmethionine synthetase: AOC06_08375.
- L-Serine <=> O-Acetyl-L-serine. L-Serine + Acetyl-CoA <=> O-Acetyl-L-serine + CoA (R00586, EC 2.3.1.30). Catalysed by serine O-acetyltransferase: cysE (AOC06_04920).
- Prephenate <=> L-Arogenate. Oxaloacetate + L-Arogenate <=> L-Aspartate + Prephenate (R01731, EC 2.6.1.57). Catalysed by aromatic-amino-acid transaminase: AOC06_02800.
- L-Arogenate <=> L-Phenylalanine. L-Arogenate <=> L-Phenylalanine + H2O + CO2 (R00691, EC 4.2.1.51). Catalysed by chorismate mutase / prephenate dehydratase: pheA.
- Presqualene diphosphate <=> 4,4'-Diapophytoene. Presqualene diphosphate <=> 4,4'-Diapophytoene + Diphosphate (R09793, EC 2.5.1.96). Catalysed by 4,4'-diapophytoene synthase: AOC06_00990.
- L-Glutamate + L-Cysteine => gamma-L-Glutamyl-L-cysteine. ATP + L-Glutamate + L-Cysteine <=> ADP + Orthophosphate + gamma-L-Glutamyl-L-cysteine (R00894, EC 6.3.2.2). Catalysed by glutamate---cysteine ligase: gshA (AOC06_08155).
- trans,trans-Farnesyl diphosphate <=> di-trans,poly-cis-Undecaprenyl diphosphate. trans,trans-Farnesyl diphosphate + 8 Isopentenyl diphosphate <=> di-trans,poly-cis-Undecaprenyl diphosphate + 8 Diphosphate (R06447, EC 2.5.1.31). Catalysed by undecaprenyl diphosphate synthase: uppS (AOC06_03005).
- trans,trans-Farnesyl diphosphate <=> all-trans-Octaprenyl diphosphate. trans,trans-Farnesyl diphosphate + 5 Isopentenyl diphosphate <=> all-trans-Octaprenyl diphosphate + 5 Diphosphate (R09248, EC 2.5.1.90). Catalysed by octaprenyl-diphosphate synthase: AOC06_01015.
- S-Farnesyl protein <=> Protein C-terminal S-farnesyl-L-cysteine. S-Farnesyl protein + H2O <=> Protein C-terminal S-farnesyl-L-cysteine + Peptide (R09845, EC 3.4.24.84). Catalysed by STE24 endopeptidase: AOC06_06455.
- Acyl-carrier protein + Malonyl-CoA <=> Malonyl-[acyl-carrier protein]. Malonyl-CoA + Acyl-carrier protein <=> CoA + Malonyl-[acyl-carrier protein] (R01626, EC 2.3.1.39). Catalysed by [acyl-carrier-protein] S-malonyltransferase: fabD (AOC06_06340).
- Acetyl-CoA <=> Malonyl-CoA. ATP + Acetyl-CoA + HCO3- <=> ADP + Orthophosphate + Malonyl-CoA (R00742, EC 6.4.1.2). Catalysed by acetyl-CoA carboxylase, biotin carboxylase subunit: accC (AOC06_01095); acetyl-CoA carboxylase carboxyl transferase subunit alpha: AOC06_04880; acetyl-CoA carboxylase carboxyl transferase subunit beta: AOC06_04295; acetyl-CoA carboxylase biotin carboxyl carrier protein: AOC06_01100.
- Acetate <=> Acetyl-CoA. ATP + Acetate + CoA <=> AMP + Diphosphate + Acetyl-CoA (R00235, EC 6.2.1.1). Catalysed by acetyl-CoA synthetase: acs (AOC06_05815).
- Malonyl-CoA <=> Dodecanoyl-[acyl-carrier protein]. Malonyl-CoA + Acetyl-CoA <=> Dodecanoyl-[acyl-carrier protein] (R11671). Catalysed by 3-oxoacyl-[acyl-carrier protein] reductase: fabG (AOC06_01120), fabG (AOC06_06335); enoyl-[acyl-carrier protein] reductase I: fabI (AOC06_06075); [acyl-carrier-protein] S-malonyltransferase: fabD.
- Pyruvate <=> Phosphoenolpyruvate. ATP + Pyruvate + H2O <=> AMP + Phosphoenolpyruvate + Orthophosphate (R00199, EC 2.7.9.2). Catalysed by pyruvate, water dikinase: ppsA (AOC06_03070).
- Pyruvate <=> Phosphoenolpyruvate. ATP + Pyruvate <=> ADP + Phosphoenolpyruvate (R00200, EC 2.7.1.40). Catalysed by pyruvate kinase: pyk (AOC06_07530).
- Pyruvate <=> Acetyl-CoA. Pyruvate + CoA + NAD+ <=> Acetyl-CoA + CO2 + NADH + H+ (R00209, EC 1.2.1.104). Catalysed by pyruvate dehydrogenase E1 component: aceE (AOC06_03785); dihydrolipoyl dehydrogenase: lpdA; pyruvate dehydrogenase E2 component (dihydrolipoyllysine-residue acetyltransferase): aceF (AOC06_03790).
- Oxaloacetate <=> Phosphoenolpyruvate. GTP + Oxaloacetate <=> GDP + Phosphoenolpyruvate + CO2 (R00431, EC 4.1.1.32). Catalysed by phosphoenolpyruvate carboxykinase (GTP): AOC06_08760.
- Oxaloacetate <=> Phosphoenolpyruvate. ITP + Oxaloacetate <=> IDP + Phosphoenolpyruvate + CO2 (R00726, EC 4.1.1.32). Catalysed by phosphoenolpyruvate carboxykinase (GTP): AOC06_08760.
- L-Tyrosine <=> 3-(4-Hydroxyphenyl)pyruvate. L-Tyrosine + 2-Oxoglutarate <=> 3-(4-Hydroxyphenyl)pyruvate + L-Glutamate (R00734, EC 2.6.1.57, 2.6.1.9). Catalysed by histidinol-phosphate aminotransferase: AOC06_00575, AOC06_06580; aromatic-amino-acid transaminase: AOC06_02800.
- Dimethylallyl diphosphate <=> tRNA containing 6-isopentenyladenosine. Dimethylallyl diphosphate + tRNA adenine <=> Diphosphate + tRNA containing 6-isopentenyladenosine (R01122, EC 2.5.1.75). Catalysed by tRNA dimethylallyltransferase: miaA (AOC06_07260).
- Dimethylallyl diphosphate <=> 1-Hydroxy-2-methyl-2-butenyl 4-diphosphate. Dimethylallyl diphosphate + 2 Oxidized ferredoxin + H2O <=> 1-Hydroxy-2-methyl-2-butenyl 4-diphosphate + 2 Reduced ferredoxin + 2 H+ (R08210, EC 1.17.7.4). Catalysed by 4-hydroxy-3-methylbut-2-en-1-yl diphosphate reductase: ispH.
- Menaquinone <=> Menaquinol. Menaquinone + H+ + NADH <=> Menaquinol + NAD+ (R02964, EC 1.6.5.2). Catalysed by NAD(P)H dehydrogenase (quinone): wrbA (AOC06_05095).
- Phylloquinol <=> Phylloquinone. Phylloquinone + NADH + H+ <=> Phylloquinol + NAD+ (R03816, EC 1.6.5.2). Catalysed by NAD(P)H dehydrogenase (quinone): wrbA.
- L-Valine <=> 3-Methyl-2-oxobutanoic acid. L-Valine + Pyruvate <=> 3-Methyl-2-oxobutanoic acid + L-Alanine (R01215, EC 2.6.1.66). Catalysed by alanine-synthesizing transaminase: AOC06_06155.
- 2-Oxoglutarate <=> Succinyl-CoA. 2-Oxoglutarate + CoA + NAD+ <=> Succinyl-CoA + CO2 + NADH + H+ (R08549, EC 1.2.1.105). Catalysed by 2-oxoglutarate dehydrogenase E1 component: AOC06_04980; dihydrolipoyl dehydrogenase: lpdA; 2-oxoglutarate dehydrogenase E2 component (dihydrolipoamide succinyltransferase): odhB (AOC06_04975).
- L-Glutamate <=> 2-Oxoglutarate. 2 L-Glutamate + NADP+ <=> L-Glutamine + 2-Oxoglutarate + NADPH + H+ (R00114, EC 1.4.1.13). Catalysed by glutamate synthase (NADPH) large chain: AOC06_00505; glutamate synthase (NADPH) small chain: AOC06_00510.
- L-Glutamate <=> L-Glutamyl 5-phosphate. ATP + L-Glutamate <=> ADP + L-Glutamyl 5-phosphate (R00239, EC 2.7.2.11). Catalysed by glutamate 5-kinase: proB (AOC06_01035).
- L-Glutamate <=> N-Acetyl-L-glutamate. Acetyl-CoA + L-Glutamate <=> CoA + N-Acetyl-L-glutamate (R00259, EC 2.3.1.1). Catalysed by glutamate N-acetyltransferase / amino-acid N-acetyltransferase: argJ (AOC06_00940); amino-acid N-acetyltransferase: argA (AOC06_03710).
- N-Acetyl-L-glutamate <=> N-Acetyl-L-glutamate 5-phosphate. ATP + N-Acetyl-L-glutamate <=> ADP + N-Acetyl-L-glutamate 5-phosphate (R02649, EC 2.7.2.8). Catalysed by acetylglutamate kinase: argB (AOC06_08425).
- Uroporphyrinogen I <=> Coproporphyrinogen I. Uroporphyrinogen I <=> Coproporphyrinogen I + 4 CO2 (R04972, EC 4.1.1.37). Catalysed by uroporphyrinogen decarboxylase: AOC06_00120.
- Heme <=> Heme O. Heme + H2O + trans,trans-Farnesyl diphosphate <=> Heme O + Diphosphate (R07411, EC 2.5.1.141). Catalysed by heme o synthase: AOC06_08035.
- Heme O <=> Heme A. Heme O + H2O + 2 Acceptor <=> Heme A + 2 Reduced acceptor (R07412, EC 1.17.99.9). Catalysed by heme a synthase: AOC06_08040.
- 3-Phospho-D-glycerate <=> 3-Phospho-D-glyceroyl phosphate. ATP + 3-Phospho-D-glycerate <=> ADP + 3-Phospho-D-glyceroyl phosphate (R01512, EC 2.7.2.3). Catalysed by phosphoglycerate kinase: AOC06_07535.
- L-Serine <=> Pyruvate. L-Serine <=> Pyruvate + Ammonia (R00220, EC 4.3.1.19). Catalysed by threonine dehydratase: ilvA (AOC06_07875).
- L-Serine <=> O-Phospho-L-serine. O-Phospho-L-serine + H2O <=> L-Serine + Orthophosphate (R00582, EC 3.1.3.3). Catalysed by phosphoserine phosphatase: serB (AOC06_04635).
- O-Phospho-L-serine <=> 3-Phosphonooxypyruvate. O-Phospho-L-serine + 2-Oxoglutarate <=> 3-Phosphonooxypyruvate + L-Glutamate (R04173, EC 2.6.1.52). Catalysed by phosphoserine aminotransferase: serC (AOC06_06590).
- L-Homocysteine <=> L-Methionine. 5-Methyltetrahydrofolate + L-Homocysteine <=> Tetrahydrofolate + L-Methionine (R00946, EC 2.1.1.13). Catalysed by 5-methyltetrahydrofolate--homocysteine methyltransferase: metH (AOC06_08275), AOC06_08280.
- 2-(2'-Methylthio)ethylmalic acid <=> 3-(2'-Methylthio)ethylmalic acid (R08620, EC 4.2.1.170). Catalysed by 3-isopropylmalate/(R)-2-methylmalate dehydratase large subunit: leuC.
- 2-Oxo-5-methylthiopentanoic acid <=> Homomethionine. 2-Oxo-5-methylthiopentanoic acid + L-Amino acid <=> Homomethionine + 2-Oxo acid (R08622, EC 2.6.1.-). Catalysed by branched-chain amino acid aminotransferase: AOC06_07540.
- D-Glycerate <=> 2-Phospho-D-glycerate. D-Glycerate + ATP <=> 2-Phospho-D-glycerate + ADP (R08572, EC 2.7.1.165). Catalysed by glycerate 2-kinase: AOC06_07820.
- 2-Phospho-D-glycerate <=> Phosphoenolpyruvate. 2-Phospho-D-glycerate <=> Phosphoenolpyruvate + H2O (R00658, EC 4.2.1.11). Catalysed by enolase 1/2/3: eno (AOC06_04545).
- 2-Phospho-D-glycerate <=> 3-Phospho-D-glycerate (R01518, EC 5.4.2.11). Catalysed by 2,3-bisphosphoglycerate-dependent phosphoglycerate mutase: gpmA (AOC06_08120).
- Ammonia <=> L-Glutamine. L-Glutamine + H2O <=> L-Glutamate + Ammonia (R00256, EC 6.3.5.5). Catalysed by carbamoyl-phosphate synthase large subunit: carB; carbamoyl-phosphate synthase small subunit: carA.
- L-Proline <=> (S)-1-Pyrroline-5-carboxylate. L-Proline + NAD+ <=> (S)-1-Pyrroline-5-carboxylate + NADH + H+ (R01248, EC 1.5.1.2). Catalysed by pyrroline-5-carboxylate reductase: AOC06_07385.
- L-Proline <=> (S)-1-Pyrroline-5-carboxylate. L-Proline + NADP+ <=> (S)-1-Pyrroline-5-carboxylate + NADPH + H+ (R01251, EC 1.5.1.2). Catalysed by pyrroline-5-carboxylate reductase: AOC06_07385.
- CDP-diacylglycerol <=> Phosphatidylserine. CDP-diacylglycerol + L-Serine <=> CMP + Phosphatidylserine (R01800, EC 2.7.8.8). Catalysed by CDP-diacylglycerol---serine O-phosphatidyltransferase: pssA (AOC06_05575).
- Phosphatidylserine <=> Phosphatidylethanolamine. Phosphatidylserine <=> Phosphatidylethanolamine + CO2 (R02055, EC 4.1.1.65). Catalysed by phosphatidylserine decarboxylase: AOC06_05580.
- Phosphatidate <=> CDP-diacylglycerol. CTP + Phosphatidate <=> Diphosphate + CDP-diacylglycerol (R01799, EC 2.7.7.41). Catalysed by phosphatidate cytidylyltransferase: AOC06_03010.
- Phosphatidate <=> 1-Acyl-sn-glycerol 3-phosphate. Phosphatidate + CoA <=> 1-Acyl-sn-glycerol 3-phosphate + Acyl-CoA (R02241, EC 2.3.1.51). Catalysed by 1-acyl-sn-glycerol-3-phosphate acyltransferase: AOC06_07700.
- 1,2-Diacyl-sn-glycerol <=> Phosphatidate. ATP + 1,2-Diacyl-sn-glycerol <=> ADP + Phosphatidate (R02240, EC 2.7.1.107). Catalysed by diacylglycerol kinase (ATP): AOC06_05260.
- ADP <=> ATP. ATP + NDP <=> ADP + Nucleoside triphosphate (R00331, EC 2.7.4.6). Catalysed by nucleoside-diphosphate kinase: ndk (AOC06_03560).
- L-Glutamate 5-semialdehyde <=> L-Glutamyl 5-phosphate. L-Glutamate 5-semialdehyde + Orthophosphate + NADP+ <=> L-Glutamyl 5-phosphate + NADPH + H+ (R03313, EC 1.2.1.41). Catalysed by glutamate-5-semialdehyde dehydrogenase: AOC06_01225.
- N-Acetyl-L-glutamate 5-semialdehyde <=> N-Acetyl-L-glutamate 5-phosphate. N-Acetyl-L-glutamate 5-semialdehyde + Orthophosphate + NADP+ <=> N-Acetyl-L-glutamate 5-phosphate + NADPH + H+ (R03443, EC 1.2.1.38). Catalysed by N-acetyl-gamma-glutamyl-phosphate reductase: AOC06_07790.
- S-Adenosylmethioninamine + Putrescine <=> Spermidine. S-Adenosylmethioninamine + Putrescine <=> 5'-Methylthioadenosine + Spermidine (R01920, EC 2.5.1.16). Catalysed by spermidine synthase: AOC06_04575.
- sn-Glycerol 3-phosphate <=> Glycerone phosphate. sn-Glycerol 3-phosphate + NAD+ <=> Glycerone phosphate + NADH + H+ (R00842, EC 1.1.1.94). Catalysed by glycerol-3-phosphate dehydrogenase (NAD(P)+): AOC06_08100.
- sn-Glycerol 3-phosphate <=> Glycerone phosphate. sn-Glycerol 3-phosphate + NADP+ <=> Glycerone phosphate + NADPH + H+ (R00844, EC 1.1.1.94). Catalysed by glycerol-3-phosphate dehydrogenase (NAD(P)+): AOC06_08100.
- sn-Glycerol 3-phosphate <=> 1-Acyl-sn-glycerol 3-phosphate. Acyl phosphate + sn-Glycerol 3-phosphate <=> 1-Acyl-sn-glycerol 3-phosphate + Orthophosphate (R12241, EC 2.3.1.275). Catalysed by acyl phosphate:glycerol-3-phosphate acyltransferase: plsY (AOC06_01535).
- D-Ribulose 5-phosphate <=> D-Xylulose 5-phosphate (R01529, EC 5.1.3.1). Catalysed by ribulose-phosphate 3-epimerase: rpe (AOC06_00785).
- 2-Polyprenyl-6-methoxyphenol <=> 2-Polyprenyl-6-methoxy-1,4-benzoquinone. 2-Polyprenyl-6-methoxyphenol + Oxygen <=> 2-Polyprenyl-6-methoxy-1,4-benzoquinone + H2O (R08773, EC 1.14.13.-). Catalysed by 2-octaprenyl-6-methoxyphenol hydroxylase: AOC06_07740.
- 2-Polyprenyl-6-methoxy-1,4-benzoquinone <=> 2-Polyprenyl-3-methyl-6-methoxy-1,4-benzoquinone. 2-Polyprenyl-6-methoxy-1,4-benzoquinone + S-Adenosyl-L-methionine <=> 2-Polyprenyl-3-methyl-6-methoxy-1,4-benzoquinone + S-Adenosyl-L-homocysteine (R08774). Catalysed by demethylmenaquinone methyltransferase / 2-methoxy-6-polyprenyl-1,4-benzoquinol methylase: ubiE.
- 2-Polyprenyl-3-methyl-6-methoxy-1,4-benzoquinone <=> 2-Polyprenyl-3-methyl-5-hydroxy-6-methoxy-1,4-benzoquinone. 2-Polyprenyl-3-methyl-6-methoxy-1,4-benzoquinone + Reduced acceptor + Oxygen <=> 2-Polyprenyl-3-methyl-5-hydroxy-6-methoxy-1,4-benzoquinone + Acceptor + H2O (R08775, EC 1.14.13.-). Catalysed by 3-demethoxyubiquinol 3-hydroxylase: coq7.
- D-Fructose 1,6-bisphosphate <=> Glycerone phosphate + D-Glyceraldehyde 3-phosphate (R01068, EC 4.1.2.13). Catalysed by fructose-bisphosphate aldolase, class II: AOC06_07525.
- D-Glyceraldehyde 3-phosphate <=> Glycerone phosphate (R01015, EC 5.3.1.1). Catalysed by triosephosphate isomerase (TIM): AOC06_05545.
- D-Glyceraldehyde 3-phosphate <=> 3-Phospho-D-glyceroyl phosphate. D-Glyceraldehyde 3-phosphate + Orthophosphate + NAD+ <=> 3-Phospho-D-glyceroyl phosphate + NADH + H+ (R01061, EC 1.2.1.12). Catalysed by glyceraldehyde 3-phosphate dehydrogenase (phosphorylating): gap (AOC06_01190).
- D-Glyceraldehyde 3-phosphate + D-Fructose 6-phosphate <=> D-Erythrose 4-phosphate + D-Xylulose 5-phosphate. D-Fructose 6-phosphate + D-Glyceraldehyde 3-phosphate <=> D-Erythrose 4-phosphate + D-Xylulose 5-phosphate (R01067, EC 2.2.1.1). Catalysed by transketolase: tkt (AOC06_01185).
- D-Glyceraldehyde 3-phosphate + Sedoheptulose 7-phosphate <=> D-Xylulose 5-phosphate + D-Ribose 5-phosphate. Sedoheptulose 7-phosphate + D-Glyceraldehyde 3-phosphate <=> D-Ribose 5-phosphate + D-Xylulose 5-phosphate (R01641, EC 2.2.1.1). Catalysed by transketolase: tkt.
- D-Ribose 5-phosphate <=> 5-Phospho-alpha-D-ribose 1-diphosphate. ATP + D-Ribose 5-phosphate <=> AMP + 5-Phospho-alpha-D-ribose 1-diphosphate (R01049, EC 2.7.6.1). Catalysed by ribose-phosphate pyrophosphokinase: AOC06_07980.
- D-Ribose 5-phosphate <=> D-Ribulose 5-phosphate (R01056, EC 5.3.1.6). Catalysed by ribose 5-phosphate isomerase A: rpiA (AOC06_03700).
- D-Glyceraldehyde 3-phosphate + Sedoheptulose 7-phosphate <=> D-Erythrose 4-phosphate + D-Fructose 6-phosphate. Sedoheptulose 7-phosphate + D-Glyceraldehyde 3-phosphate <=> D-Erythrose 4-phosphate + D-Fructose 6-phosphate (R08575, EC 2.2.1.2). Catalysed by transaldolase: tal (AOC06_03695).
- D-Fructose 6-phosphate <=> D-Fructose 1,6-bisphosphate. D-Fructose 1,6-bisphosphate + H2O <=> D-Fructose 6-phosphate + Orthophosphate (R00762, EC 3.1.3.11). Catalysed by fructose-1,6-bisphosphatase I: AOC06_02550.
- 2-Oxoadipate <=> Glutaryl-CoA. 2-Oxoadipate + CoA + NAD+ <=> Glutaryl-CoA + CO2 + NADH + H+ (R01933, EC 1.2.1.-). Catalysed by dihydrolipoyl dehydrogenase: lpdA; 2-oxoglutarate dehydrogenase E2 component (dihydrolipoamide succinyltransferase): odhB.
- Indole <=> L-Tryptophan. L-Serine + Indole <=> L-Tryptophan + H2O (R00674, EC 4.2.1.20). Catalysed by tryptophan synthase alpha chain: AOC06_04290; tryptophan synthase beta chain: trpB.
- L-Arginine <=> Agmatine. L-Arginine <=> Agmatine + CO2 (R00566, EC 4.1.1.19). Catalysed by arginine decarboxylase: AOC06_02480.
- Propanoyl-CoA <=> (S)-Methylmalonyl-CoA. ATP + Propanoyl-CoA + HCO3- <=> ADP + Orthophosphate + (S)-Methylmalonyl-CoA (R01859, EC 6.4.1.3). Catalysed by propionyl-CoA carboxylase alpha subunit: accC (AOC06_04710); propionyl-CoA carboxylase beta subunit: AOC06_04715.
- Prephenate <=> 3-(4-Hydroxyphenyl)pyruvate. Prephenate + NAD+ <=> 3-(4-Hydroxyphenyl)pyruvate + CO2 + NADH + H+ (R01728, EC 1.3.1.12). Catalysed by prephenate dehydrogenase: AOC06_06575.
- Isocitrate <=> Oxalosuccinate. Isocitrate + NADP+ <=> Oxalosuccinate + NADPH + H+ (R01899, EC 1.1.1.42). Catalysed by isocitrate dehydrogenase: AOC06_01980.
- Oxalosuccinate <=> 2-Oxoglutarate. Oxalosuccinate <=> 2-Oxoglutarate + CO2 (R00268, EC 1.1.1.42). Catalysed by isocitrate dehydrogenase: AOC06_01980.
- (S)-Malate <=> Fumarate. (S)-Malate <=> Fumarate + H2O (R01082, EC 4.2.1.2). Catalysed by fumarate hydratase, class I: AOC06_05820.
- D-Glucose 1-phosphate <=> alpha-D-Glucose 6-phosphate (R00959, EC 5.4.2.2). Catalysed by phosphomannomutase / phosphoglucomutase: AOC06_05710.
- alpha-D-Glucose 6-phosphate <=> beta-D-Glucose 6-phosphate (R02739, EC 5.3.1.9). Catalysed by glucose-6-phosphate isomerase: pgi (AOC06_05695).
- alpha-D-Glucose 6-phosphate <=> beta-D-Fructose 6-phosphate (R02740, EC 5.3.1.9). Catalysed by glucose-6-phosphate isomerase: pgi.
- alpha-D-Glucose 6-phosphate <=> D-Fructose 6-phosphate (R13199, EC 5.3.1.9). Catalysed by glucose-6-phosphate isomerase: pgi.
- D-Glucose 1-phosphate <=> D-Glucose 6-phosphate (R08639, EC 5.4.2.2). Catalysed by phosphomannomutase / phosphoglucomutase: AOC06_05710.
- D-Glucose 6-phosphate <=> D-Fructose 6-phosphate (R00771, EC 5.3.1.9). Catalysed by glucose-6-phosphate isomerase: pgi.
- 1D-myo-Inositol 3-phosphate <=> myo-Inositol. 1D-myo-Inositol 3-phosphate + H2O <=> myo-Inositol + Orthophosphate (R01187, EC 3.1.3.25). Catalysed by myo-inositol-1(or 4)-monophosphatase: AOC06_04910.
- L-Homoserine <=> O-Succinyl-L-homoserine. Succinyl-CoA + L-Homoserine <=> CoA + O-Succinyl-L-homoserine (R01777, EC 2.3.1.46). Catalysed by homoserine O-acetyltransferase/O-succinyltransferase: AOC06_08415.
- Succinate <=> Succinyl-CoA. ATP + Succinate + CoA <=> ADP + Orthophosphate + Succinyl-CoA (R00405, EC 6.2.1.5). Catalysed by succinyl-CoA synthetase alpha subunit: sucD (AOC06_07580); succinyl-CoA synthetase beta subunit: sucC (AOC06_07585).
- Succinate <=> Fumarate. Quinone + Succinate <=> Hydroquinone + Fumarate (R02164, EC 1.3.5.1). Catalysed by succinate dehydrogenase flavoprotein subunit: AOC06_04225; succinate dehydrogenase iron-sulfur subunit: AOC06_04230; succinate dehydrogenase cytochrome b subunit: sdhC (AOC06_04215); succinate dehydrogenase membrane anchor subunit: sdhD (AOC06_04220).
- L-Threonine <=> 2-Oxobutanoate. L-Threonine <=> 2-Oxobutanoate + Ammonia (R00996, EC 4.3.1.19). Catalysed by threonine dehydratase: ilvA.
- Penicillin <=> 6-Aminopenicillanate. Penicillin + H2O <=> Carboxylate + 6-Aminopenicillanate (R02170, EC 3.5.1.11). Catalysed by penicillin G amidase: AOC06_05855.
- Fe-coproporphyrin III <=> Coproporphyrin III. Fe-coproporphyrin III + 2 H+ <=> Coproporphyrin III + Fe2+ (R11329, EC 4.99.1.9). Catalysed by protoporphyrin/coproporphyrin ferrochelatase: AOC06_07315.
- Aminofructose 6-phosphate <=> Iminoerythrose 4-phosphate. Aminofructose 6-phosphate + D-Ribose 5-phosphate <=> Iminoerythrose 4-phosphate + Sedoheptulose 7-phosphate (R06590, EC 2.2.1.1). Catalysed by transketolase: tkt.
- AMP <=> ADP. ATP + AMP <=> 2 ADP (R00127, EC 2.7.4.3). Catalysed by adenylate kinase: adk (AOC06_01470).
- IMP <=> 1-(5'-Phosphoribosyl)-5-formamido-4-imidazolecarboxamide. IMP + H2O <=> 1-(5'-Phosphoribosyl)-5-formamido-4-imidazolecarboxamide (R01127, EC 3.5.4.10). Catalysed by phosphoribosylaminoimidazolecarboxamide formyltransferase / IMP cyclohydrolase: purH (AOC06_07755).
- IMP <=> Xanthosine 5'-phosphate. IMP + NAD+ + H2O <=> Xanthosine 5'-phosphate + NADH + H+ (R01130, EC 1.1.1.205). Catalysed by IMP dehydrogenase: guaB (AOC06_03110).
- Xanthosine 5'-phosphate <=> Xanthosine. Xanthosine 5'-phosphate + H2O <=> Xanthosine + Orthophosphate (R02719, EC 3.1.3.5). Catalysed by 5'-nucleotidase: AOC06_07880; 5'/3'-nucleotidase: surE (AOC06_03530).
- Xanthosine <=> Xanthine. Xanthosine + Orthophosphate <=> Xanthine + alpha-D-Ribose 1-phosphate (R02297, EC 2.4.2.1). Catalysed by purine/pyrimidine-nucleoside phosphorylase: AOC06_07220.
- Sulfate <=> Adenylyl sulfate. ATP + Sulfate <=> Diphosphate + Adenylyl sulfate (R00529, EC 2.7.7.4). Catalysed by sulfate adenylyltransferase subunit 1: AOC06_02845; sulfate adenylyltransferase subunit 2: cysD (AOC06_02850).
- 5-Phosphoribosylamine <=> 5-Phospho-alpha-D-ribose 1-diphosphate. 5-Phosphoribosylamine + Diphosphate + L-Glutamate <=> L-Glutamine + 5-Phospho-alpha-D-ribose 1-diphosphate + H2O (R01072, EC 2.4.2.14). Catalysed by amidophosphoribosyltransferase: purF (AOC06_04315).
- L-Leucine <=> 4-Methyl-2-oxopentanoate. L-Leucine + 2-Oxoglutarate <=> 4-Methyl-2-oxopentanoate + L-Glutamate (R01090, EC 2.6.1.42). Catalysed by branched-chain amino acid aminotransferase: AOC06_07540.
- Apo-[acyl-carrier protein] <=> Acyl-carrier protein. CoA + Apo-[acyl-carrier protein] <=> Adenosine 3',5'-bisphosphate + Acyl-carrier protein (R01625, EC 2.7.8.7). Catalysed by holo-[acyl-carrier protein] synthase: AOC06_06285.
- N-Acetylornithine <=> N-Acetyl-L-glutamate 5-semialdehyde. N-Acetylornithine + 2-Oxoglutarate <=> N-Acetyl-L-glutamate 5-semialdehyde + L-Glutamate (R02283, EC 2.6.1.11). Catalysed by acetylornithine/N-succinyldiaminopimelate aminotransferase: AOC06_07125.
- (S)-3-Hydroxybutanoyl-CoA <=> Crotonoyl-CoA. (S)-3-Hydroxybutanoyl-CoA <=> Crotonoyl-CoA + H2O (R03026, EC 4.2.1.17). Catalysed by enoyl-CoA hydratase: AOC06_00800.
- 5-Phosphoribosylamine <=> 5'-Phosphoribosylglycinamide. ATP + 5-Phosphoribosylamine + Glycine <=> ADP + Orthophosphate + 5'-Phosphoribosylglycinamide (R04144, EC 6.3.4.13). Catalysed by phosphoribosylamine---glycine ligase: purD (AOC06_02320).
- 5'-Phosphoribosylglycinamide <=> 5'-Phosphoribosyl-N-formylglycinamide. 10-Formyltetrahydrofolate + 5'-Phosphoribosylglycinamide <=> Tetrahydrofolate + 5'-Phosphoribosyl-N-formylglycinamide (R04325, EC 2.1.2.2). Catalysed by phosphoribosylglycinamide formyltransferase 1: AOC06_07165.
- 5'-Phosphoribosyl-N-formylglycinamide <=> 2-(Formamido)-N1-(5'-phosphoribosyl)acetamidine. ATP + 5'-Phosphoribosyl-N-formylglycinamide + L-Glutamine + H2O <=> ADP + Orthophosphate + 2-(Formamido)-N1-(5'-phosphoribosyl)acetamidine + L-Glutamate (R04463, EC 6.3.5.3). Catalysed by phosphoribosylformylglycinamidine synthase: purL (AOC06_04580).
- 2-(Formamido)-N1-(5'-phosphoribosyl)acetamidine <=> Aminoimidazole ribotide. ATP + 2-(Formamido)-N1-(5'-phosphoribosyl)acetamidine <=> ADP + Orthophosphate + Aminoimidazole ribotide (R04208, EC 6.3.3.1). Catalysed by phosphoribosylformylglycinamidine cyclo-ligase: purM (AOC06_07265).
- Aminoimidazole ribotide <=> 5-Carboxyamino-1-(5-phospho-D-ribosyl)imidazole. ATP + Aminoimidazole ribotide + HCO3- <=> ADP + Orthophosphate + 5-Carboxyamino-1-(5-phospho-D-ribosyl)imidazole (R07404, EC 6.3.4.18). Catalysed by 5-(carboxyamino)imidazole ribonucleotide synthase: AOC06_07510.
- 5-Carboxyamino-1-(5-phospho-D-ribosyl)imidazole <=> 1-(5-Phospho-D-ribosyl)-5-amino-4-imidazolecarboxylate (R07405, EC 5.4.99.18). Catalysed by 5-(carboxyamino)imidazole ribonucleotide mutase: purE (AOC06_07515).
- 1-(5-Phospho-D-ribosyl)-5-amino-4-imidazolecarboxylate <=> 1-(5'-Phosphoribosyl)-5-amino-4-(N-succinocarboxamide)-imidazole. ATP + 1-(5-Phospho-D-ribosyl)-5-amino-4-imidazolecarboxylate + L-Aspartate <=> ADP + Orthophosphate + 1-(5'-Phosphoribosyl)-5-amino-4-(N-succinocarboxamide)-imidazole (R04591, EC 6.3.2.6). Catalysed by phosphoribosylaminoimidazole-succinocarboxamide synthase: AOC06_07520.
- 1-(5'-Phosphoribosyl)-5-amino-4-(N-succinocarboxamide)-imidazole <=> 1-(5'-Phosphoribosyl)-5-amino-4-imidazolecarboxamide. 1-(5'-Phosphoribosyl)-5-amino-4-(N-succinocarboxamide)-imidazole <=> Fumarate + 1-(5'-Phosphoribosyl)-5-amino-4-imidazolecarboxamide (R04559, EC 4.3.2.2). Catalysed by adenylosuccinate lyase: purB (AOC06_07435).
- 1-(5'-Phosphoribosyl)-5-amino-4-imidazolecarboxamide <=> 1-(5'-Phosphoribosyl)-5-formamido-4-imidazolecarboxamide. 10-Formyltetrahydrofolate + 1-(5'-Phosphoribosyl)-5-amino-4-imidazolecarboxamide <=> Tetrahydrofolate + 1-(5'-Phosphoribosyl)-5-formamido-4-imidazolecarboxamide (R04560, EC 2.1.2.3). Catalysed by phosphoribosylaminoimidazolecarboxamide formyltransferase / IMP cyclohydrolase: purH.
- (2S,3S)-3-Hydroxy-2-methylbutanoyl-CoA <=> 2-Methylbut-2-enoyl-CoA. (2S,3S)-3-Hydroxy-2-methylbutanoyl-CoA <=> 2-Methylbut-2-enoyl-CoA + H2O (R04204, EC 4.2.1.17). Catalysed by enoyl-CoA hydratase: AOC06_00800.
- 2-Octaprenyl-6-methoxy-1,4-benzoquinone <=> 2-Octaprenyl-3-methyl-6-methoxy-1,4-benzoquinone. 2-Octaprenyl-6-methoxy-1,4-benzoquinone + S-Adenosyl-L-methionine <=> 2-Octaprenyl-3-methyl-6-methoxy-1,4-benzoquinone + S-Adenosyl-L-homocysteine (R04990). Catalysed by demethylmenaquinone methyltransferase / 2-methoxy-6-polyprenyl-1,4-benzoquinol methylase: ubiE.
- 2-Octaprenyl-3-methyl-5-hydroxy-6-methoxy-1,4-benzoquinone <=> Ubiquinone-8. 2-Octaprenyl-3-methyl-5-hydroxy-6-methoxy-1,4-benzoquinone + S-Adenosyl-L-methionine <=> Ubiquinone-8 + S-Adenosyl-L-homocysteine (R05614, EC 2.1.1.64). Catalysed by 2-polyprenyl-6-hydroxyphenyl methylase / 3-demethylubiquinone-9 3-methyltransferase: ubiG.
- UDP-glucose <=> D-Glucose 1-phosphate. UTP + D-Glucose 1-phosphate <=> Diphosphate + UDP-glucose (R00289, EC 2.7.7.9). Catalysed by UTP--glucose-1-phosphate uridylyltransferase: galU (AOC06_07085).
- Enzyme N6-(dihydrolipoyl)lysine + NAD+ <=> Enzyme N6-(lipoyl)lysine + NADH + H+ (R07618, EC 1.8.1.4). Catalysed by dihydrolipoyl dehydrogenase: lpdA.

[Other genes on the map]
- plsX (AOC06_06350): phosphate acyltransferase PlsX [K03621; EC 2.3.1.274]

Name of this pathway: Biosynthesis of secondary metabolites - Polynucleobacter paludilacus
KEGG pathway ppal01110

[Modules complete in this genome]
- Valine/isoleucine biosynthesis, pyruvate => valine / 2-oxobutanoate => isoleucine (M00019)
- Shikimate pathway, phosphoenolpyruvate + erythrose-4P => chorismate (M00022)
- Tryptophan biosynthesis, chorismate => tryptophan (M00023)
- Phenylalanine biosynthesis, chorismate => phenylpyruvate => phenylalanine (M00024)
- Histidine biosynthesis, PRPP => histidine (M00026)
- Glyoxylate cycle (M00012)
- Pantothenate biosynthesis, valine/L-aspartate => pantothenate (M00119)
- Threonine biosynthesis, aspartate => homoserine => threonine (M00018)
- Leucine biosynthesis, 2-oxoisovalerate => 2-oxoisocaproate (M00432)
- dTDP-L-Rha biosynthesis, Glc-1P => dTDP-L-Rha (M00793)
